One subsystem of Model Exported from COBRA Toolbox (emilpaulitz/PCM), a genome-scale metabolic model of an organism or community that the file does not name: 23 reactions and 12 genes.

reaction | equation | compartment | EC | gene rule | PMID
rxn00544 | ThPP, Thiamine pyrophosphate + Acetaldehyde + 0.447825 prot_standard -> 2-(alpha-Hydroxyethyl)thiamine diphosphate | chloroplast | 4.1.1.1 | - | -
Pyr kinase | Adenosine 5-diphosphate + Phosphoenolpyruvate + H+, proton + 0.00453322 prot_G00214 + 0.00471191 prot_G00900 -> Adenosine 5-triphosphate + Pyruvate | chloroplast | 2.7.1.40 | ATBay_0_1G39170 and ATBay_0_3G32240 | -
ATP:pyruvate,water phosphotransferase | H2O, water + Adenosine 5-triphosphate + Pyruvate + 0.447825 prot_standard -> Adenosine 5-monophosphate + Orthophosphate + Phosphoenolpyruvate + 2 H+, proton | chloroplast | 2.7.9.2 | - | -
Pyr kinase | Adenosine 5-diphosphate + Phosphoenolpyruvate + H+, proton + 0.00471191 prot_G00900 + 0.00459929 prot_G01502 -> Adenosine 5-triphosphate + Pyruvate | chloroplast | 2.7.1.40 | ATBay_0_3G32240 and ATBay_0_5G51600 | -
Acetate:CoA ligase (AMP-forming) | Acetate + Adenosine 5-triphosphate + Coenzyme A + 0.447825 prot_standard -> Adenosine 5-monophosphate + Diphosphate, Pyrophosphate + [FA0705] CoA 2:0 [Acetyl coenzyme A] | chloroplast | 6.2.1.1 | - | -
ATP:D-fructose-6-phosphate 1-phosphotransferase | Adenosine 5-triphosphate + H+, proton + D-Fructose 6-phosphate + 0.226403 prot_G00560 -> Adenosine 5-diphosphate + Fructose 1,6-bisphosphate | chloroplast | 2.7.1.11 | ATBay_0_2G22310 | -
ATP:D-fructose-6-phosphate 1-phosphotransferase | Adenosine 5-triphosphate + H+, proton + D-Fructose 6-phosphate + 0.226838 prot_G01416 -> Adenosine 5-diphosphate + Fructose 1,6-bisphosphate | chloroplast | 2.7.1.11 | ATBay_0_5G60220 | -
pyruvate:pyruvate acetaldehydetransferase (decarboxylating); | 2 Pyruvate + H+, proton + 1.04438 prot_G00758 -> 2-Acetolactate + CO2, carbon dioxide | chloroplast | 2.2.1.6 | ATBay_0_3G44550 | -
2-phospho-D-glycerate hydro-lyase (phosphoenolpyruvate-forming) (reversible) | H2O, water + Phosphoenolpyruvate + 0.349452 prot_G00210 -> 2-Phosphoglycerate | chloroplast | 4.2.1.11 | ATBay_0_1G66680 | -
2-phospho-D-glycerate hydro-lyase (phosphoenolpyruvate-forming) | 2-Phosphoglycerate + 0.0517645 prot_G00210 -> H2O, water + Phosphoenolpyruvate | chloroplast | 4.2.1.11 | ATBay_0_1G66680 | -
acetaldehyde:NAD+ oxidoreductase | H2O, water + Acetaldehyde + Nicotinamide adenine dinucleotide + 0.0696447 prot_Q8W033 -> Acetate + Nicotinamide adenine dinucleotide - reduced + 2 H+, proton | chloroplast | 1.2.1.3, 1.2.1.5 | At4g34240 | -
alpha-D-Glucose 1-phosphate 1,6-phosphomutase | 2 H+, proton + Glucose 1-phosphate + 0.116693 prot_G01431 -> alpha-D-Glucose 6-phosphate | chloroplast | 5.4.2.2 | ATBay_0_5G50540 | -
alpha-D-Glucose 1-phosphate 1,6-phosphomutase (reversible) | alpha-D-Glucose 6-phosphate + 0.0395819 prot_G01431 -> 2 H+, proton + Glucose 1-phosphate | chloroplast | 5.4.2.2 | ATBay_0_5G50540 | -
acetaldehyde:NADP+ oxidoreductase | H2O, water + Nicotinamide adenine dinucleotide phosphate + Acetaldehyde + 0.447825 prot_standard -> Acetate + Nicotinamide adenine dinucleotide phosphate - reduced + 2 H+, proton | chloroplast | 1.2.1.4, 1.2.1.5 | - | -
D-glyceraldehyde 3-phosphate:NADP+ oxidoreductase | H2O, water + Nicotinamide adenine dinucleotide phosphate + Glyceraldehyde 3-phosphate + 0.447825 prot_standard -> Nicotinamide adenine dinucleotide phosphate - reduced + 2 H+, proton + 3-Phosphoglycerate | chloroplast | 1.2.1.9, 1.2.1.90 | - | -
D-phosphoglycerate 2,3-phosphomutase (reversible) | 3-Phosphoglycerate + 0.0163868 prot_G00096 -> 2-Phosphoglycerate | chloroplast | 5.4.2.11, 5.4.2.12 | ATBay_0_1G30770 | -
D-phosphoglycerate 2,3-phosphomutase | 2-Phosphoglycerate + 0.00271406 prot_G00096 -> 3-Phosphoglycerate | chloroplast | 5.4.2.11, 5.4.2.12 | ATBay_0_1G30770 | -
D-phosphoglycerate 2,3-phosphomutase (reversible) | 3-Phosphoglycerate + 0.016358 prot_G00321 -> 2-Phosphoglycerate | chloroplast | 5.4.2.11, 5.4.2.12 | ATBay_0_1G70410 | -
D-phosphoglycerate 2,3-phosphomutase | 2-Phosphoglycerate + 0.00270929 prot_G00321 -> 3-Phosphoglycerate | chloroplast | 5.4.2.11, 5.4.2.12 | ATBay_0_1G70410 | -
D-glyceraldehyde-3-phosphate aldose-ketose-isomerase | Glyceraldehyde 3-phosphate + 0.00227774 prot_G00464 -> glycerone phosphate | chloroplast | 5.3.1.1 | ATBay_0_2G21140 | -
D-glyceraldehyde-3-phosphate aldose-ketose-isomerase (reversible) | glycerone phosphate + 0.00711163 prot_G00464 -> Glyceraldehyde 3-phosphate | chloroplast | 5.3.1.1 | ATBay_0_2G21140 | -
D-glucose 1-epimerase | alpha-D-Glucose + 0.447825 prot_standard -> beta-D-Glucose | chloroplast | 5.1.3.3 | - | -
D-glucose 1-epimerase (reversible) | beta-D-Glucose + 0.447825 prot_standard -> alpha-D-Glucose | chloroplast | 5.1.3.3 | - | -

Subsystem: Glycolysis / Gluconeogenesis